# Cardiolipin Biosynthesis CL(a-13:0/i-24:0/i-13:0/i-12:0) (SMP0048931, PW049839)

Organism: Homo sapiens
Category: Disease

## Description
Cardiolipin (CL) is an important component of the inner mitochondrial membrane where it constitutes about 20% of the total lipid composition. It is essential for the optimal function of numerous enzymes that are involved in mitochondrial energy metabolism. (Wikipedia) Cardiolipin biosynthesis occurs mainly in the mitochondria, but there also exists an alternative synthesis route for CDP-diacylglycerol that takes place in the endoplasmic reticulum. This second route may supplement this pathway. All membrane-localized enzymes are coloured dark green in the image. First, dihydroxyacetone phosphate (or glycerone phosphate) from glycolysis is used by the cytosolic enzyme glycerol-3-phosphate dehydrogenase [NAD(+)] to synthesize sn-glycerol 3-phosphate. Second, the mitochondrial outer membrane enzyme glycerol-3-phosphate acyltransferase esterifies an acyl-group to the sn-1 position of sn-glycerol 3-phosphate to form 1-acyl-sn-glycerol 3-phosphate (lysophosphatidic acid or LPA). Third, the enzyme 1-acyl-sn-glycerol-3-phosphate acyltransferase converts LPA into phosphatidic acid (PA or 1,2-diacyl-sn-glycerol 3-phosphate) by esterifying an acyl-group to the sn-2 position of the glycerol backbone. PA is then transferred to the inner mitochondrial membrane to continue cardiolipin synthesis. Fourth, magnesium-dependent phosphatidate cytidylyltransferase catalyzes the conversion of PA into CDP-diacylglycerol. Fifth, CDP-diacylglycerol--glycerol-3-phosphate 3-phosphatidyltransferase synthesizes phosphatidylglycerophosphate (PGP). Sixth, phosphatidylglycerophosphatase and protein-tyrosine phosphatase dephosphorylates PGP to form phosphatidylglycerol (PG). Last, cardiolipin synthase catalyzes the synthesis of cardiolipin by transferring a phosphatidyl group from a second CDP-diacylglycerol to PG. It requires a divalent metal cation cofactor. Newly synthesized cardiolipins undergo remodeling, a process carried out by the enzyme tafazzin. A mutated tafazzin gene disrupts this post-synthetic remodeling and causes Barth syndrome (BTHS), an X-linked human disease (PMID: 16973164). BTHS patients seem to lack acyl specificity and consequently, many potential cardiolipin species can exist (PMID: 16226238).

## Steps
1. NADH + Dihydroxyacetone phosphate + Hydrogen Ion => NAD + Glycerol 3-phosphate; catalysed by Glycerol-3-phosphate dehydrogenase [NAD(+)], cytoplasmic (GPD1)
2. Anteisotridecanoyl-CoA + Glycerol 3-phosphate => Coenzyme A + LPA(a-13:0/0:0); catalysed by Glycerol-3-phosphate acyltransferase 1, mitochondrial (GPAM)
3. Isotetracosanoyl-CoA + LPA(a-13:0/0:0) => Coenzyme A + PA(a-13:0/i-24:0); catalysed by 1-acyl-sn-glycerol-3-phosphate acyltransferase epsilon (AGPAT5)
4. PA(a-13:0/i-24:0) + Cytidine triphosphate => CDP-DG(a-13:0/i-24:0) + Pyrophosphate; catalysed by Phosphatidate cytidylyltransferase 2 (CDS2); EC 2.7.7.41
5. CDP-DG(a-13:0/i-24:0) + Glycerol 3-phosphate => Cytidine monophosphate + PGP(a-13:0/i-24:0); catalysed by CDP-diacylglycerol--glycerol-3-phosphate 3-phosphatidyltransferase, mitochondrial (PGS1); EC 2.7.8.5
6. Water + PGP(a-13:0/i-24:0) => PG(a-13:0/i-24:0) + Phosphate; catalysed by Phosphatidylglycerophosphatase and protein-tyrosine phosphatase 1 (PTPMT1)
7. CDP-DG(i-13:0/i-12:0) + PG(a-13:0/i-24:0) => Cytidine monophosphate + CL(a-13:0/i-24:0/i-13:0/i-12:0); catalysed by Cardiolipin synthase (CRLS1)

## Linked pathways
Glycolysis via Dihydroxyacetone phosphate

## Proteins
Phosphatidate cytidylyltransferase 2 (CDS2, O95674); Cardiolipin synthase (CRLS1, Q9UJA2); CDP-diacylglycerol--glycerol-3-phosphate 3-phosphatidyltransferase, mitochondrial (PGS1, Q32NB8); Glycerol-3-phosphate acyltransferase 1, mitochondrial (GPAM, Q9HCL2); Glycerol-3-phosphate dehydrogenase [NAD(+)], cytoplasmic (GPD1, P21695); Phosphatidylglycerophosphatase and protein-tyrosine phosphatase 1 (PTPMT1, Q8WUK0); 1-acyl-sn-glycerol-3-phosphate acyltransferase epsilon (AGPAT5, Q9NUQ2)

## Metabolites
Anteisotridecanoyl-CoA; CDP-DG(a-13:0/i-24:0); CDP-DG(i-13:0/i-12:0); CL(a-13:0/i-24:0/i-13:0/i-12:0); Coenzyme A; Cytidine monophosphate; Cytidine triphosphate; Dihydroxyacetone phosphate; Glycerol 3-phosphate; Hydrogen Ion; Isotetracosanoyl-CoA; LPA(a-13:0/0:0); NAD; NADH; PA(a-13:0/i-24:0); PG(a-13:0/i-24:0); PGP(a-13:0/i-24:0); Phosphate; Pyrophosphate; Water

## References
PMID 16678169, PMID 21173190, PMID 22409430, PMID 18238778, PMID 16460752, PMID 24549054, PMID 7772607, PMID 14702039, PMID 17974005